iEco1288_CFTO73 (laurashub/BMI206IndividualProject): genome-scale metabolic model of an organism or community that the file does not name
File CFTO73.xml in the GitHub repository laurashub/BMI206IndividualProject.

The model has 2362 reactions, 2014 metabolites and 1221 genes. Metabolites by compartment: cytosol 993, extracellular 603, periplasm 418.

Subsystems (reactions, genes):
- Unassigned: 344, 49
- Transport, Inner Membrane: 296, 206
- Transport, Outer Membrane Porin: 247, 5
- Glycerophospholipid Metabolism: 225, 21
- Cofactor and Prosthetic Group Biosynthesis: 164, 143
- Alternate Carbon Metabolism: 163, 143
- Cell Envelope Biosynthesis: 133, 50
- Nucleotide Salvage Pathway: 131, 66
- Inorganic Ion Transport and Metabolism: 104, 74
- Lipopolysaccharide Biosynthesis / Recycling: 59, 33
- Oxidative Phosphorylation: 54, 96
- Membrane Lipid Metabolism: 46, 21
- Arginine and Proline Metabolism: 44, 40
- Transport, Outer Membrane: 38, 24
- Murein Recycling: 36, 28
- Purine and Pyrimidine Biosynthesis: 24, 21
- Tyrosine, Tryptophan, and Phenylalanine Metabolism: 22, 26
- Glycolysis/Gluconeogenesis: 21, 31
- Threonine and Lysine Metabolism: 18, 19
- tRNA Charging: 18, 19
- Valine, Leucine, and Isoleucine Metabolism: 15, 16
- Murein Biosynthesis: 15, 10
- Glycine and Serine Metabolism: 14, 15
- Citric Acid Cycle: 13, 24
- Cysteine Metabolism: 13, 26
- Methionine Metabolism: 12, 14
- Nitrogen Metabolism: 10, 13
- Alanine and Aspartate Metabolism: 10, 12
- Histidine Metabolism: 10, 9
- Pentose Phosphate Pathway: 10, 13
- Pyruvate Metabolism: 9, 21
- Methylglyoxal Metabolism: 8, 10
- Anaplerotic Reactions: 8, 10
- Folate Metabolism: 6, 8
- Amino acid metabolism: 4, 6
- Glutamate Metabolism: 4, 7
- Glyoxylate Metabolism: 4, 4
- Glutamate metabolism: 2, 3
- Purine and pyrimidine metabolism: 2, 9
- tRNA charging: 2, 2
- Glycine Betaine Biosynthesis: 1, 1
- Carnitine Degradation: 1, 1
- Menaquinone Biosynthesis: 1, 1
- Oxidative phosphorylation: 1, 1

Biomass reaction core biomass reaction: 0.000223 10-Formyltetrahydrofolate [cytosol] + 0.000223 2-Octaprenyl-6-hydroxyphenol [cytosol] + 0.5137 L-Alanine [cytosol] + 0.000223 S-Adenosyl-L-methionine [cytosol] + 0.2958 L-Arginine [cytosol] + 0.2411 L-Asparagine [cytosol] + 0.2411 L-Aspartate [cytosol] + 59.984 ATP [cytosol] + 0.004737 Calcium [cytosol] + 0.004737 Chloride [cytosol] + 0.000576 Coenzyme A [cytosol] + 0.003158 Co2+ [cytosol] + 0.1335 CTP [cytosol] + 0.003158 Cu2+ [cytosol] + 0.09158 L-Cysteine [cytosol] + 0.02617 dATP [cytosol] + 0.02702 dCTP [cytosol] + 0.02702 dGTP [cytosol] + 0.02617 dTTP [cytosol] + 0.000223 Flavin adenine dinucleotide oxidized [cytosol] + 0.007106 Fe2+ [cytosol] + 0.007106 Fe3+ [cytosol] + 0.2632 L-Glutamine [cytosol] + 0.2632 L-Glutamate [cytosol] + 0.6126 Glycine [cytosol] + 0.2151 GTP [cytosol] + 54.462 H2O [cytosol] + 0.09474 L-Histidine [cytosol] + 0.2905 L-Isoleucine [cytosol] + 0.1776 potassium [cytosol] + 0.01945 KDO(2)-lipid IV(A) [extracellular] + 0.4505 L-Leucine [cytosol] + 0.3432 L-Lysine [cytosol] + 0.1537 L-Methionine [cytosol] + 0.007895 magnesium [cytosol] + 0.000223 5,10-Methylenetetrahydrofolate [cytosol] + 0.003158 Mn2+ [cytosol] + 0.003158 Molybdate [cytosol] + 0.01389 two disacharide linked murein units, pentapeptide crosslinked tetrapeptide (A2pm->D-ala) (middle of chain) [periplasm] + 0.001831 Nicotinamide adenine dinucleotide [cytosol] + 0.000447 Nicotinamide adenine dinucleotide phosphate [cytosol] + 0.011843 Ammonium [cytosol] + 0.02233 phosphatidylethanolamine (dihexadecanoyl, n-C16:0) [cytosol] + 0.04148 phosphatidylethanolamine (dihexadecanoyl, n-C16:0) [periplasm] + 0.02632 phosphatidylethanolamine (dihexadec-9enoyl, n-C16:1) [cytosol] + 0.04889 phosphatidylethanolamine (dihexadec-9enoyl, n-C16:1) [periplasm] + 0.1759 L-Phenylalanine [cytosol] + 0.000223 Protoheme [cytosol] + 0.2211 L-Proline [cytosol] + 0.000223 Pyridoxal 5'-phosphate [cytosol] + 0.000223 Riboflavin [cytosol] + 0.2158 L-Serine [cytosol] + 0.000223 Siroheme [cytosol] + 0.003948 Sulfate [cytosol] + 0.000223 5,6,7,8-Tetrahydrofolate [cytosol] + 0.000223 Thiamine diphosphate [cytosol] + 0.2537 L-Threonine [cytosol] + 0.05684 L-Tryptophan [cytosol] + 0.1379 L-Tyrosine [cytosol] + 5.5e-05 Undecaprenyl diphosphate [cytosol] + 0.1441 UTP [cytosol] + 0.4232 L-Valine [cytosol] + 0.003158 Zinc [cytosol] => 59.81 ADP [cytosol] + 59.81 H+ [cytosol] + 59.806 Phosphate [cytosol] + 0.7739 Diphosphate [cytosol]

Biomass reaction wt biomass reaction: 0.000223 10-Formyltetrahydrofolate [cytosol] + 0.000223 2-Demethylmenaquinol 8 [cytosol] + 0.000223 5-Methyltetrahydrofolate [cytosol] + 0.000279 Acetyl-CoA [cytosol] + 0.000223 Adenosylcobalamin [cytosol] + 0.499149 L-Alanine [cytosol] + 0.000223 S-Adenosyl-L-methionine [cytosol] + 0.28742 L-Arginine [cytosol] + 0.234232 L-Asparagine [cytosol] + 0.234232 L-Aspartate [cytosol] + 59.9848 ATP [cytosol] + 0.004512 Calcium [cytosol] + 0.000223 chorismate [cytosol] + 0.004512 Chloride [cytosol] + 0.002944 cardiolipin (tetrahexadecanoyl, n-C16:0) [periplasm] + 0.00229 cardiolipin (tetrahexadec-9-enoyl, n-C16:1) [periplasm] + 0.00118 cardiolipin (tetraoctadec-11-enoyl, n-C18:1) [periplasm] + 0.000168 Coenzyme A [cytosol] + 0.003008 Co2+ [cytosol] + 0.008151 core oligosaccharide lipid A [cytosol] + 0.129799 CTP [cytosol] + 0.003008 Cu2+ [cytosol] + 0.088988 L-Cysteine [cytosol] + 0.024805 dATP [cytosol] + 0.025612 dCTP [cytosol] + 0.025612 dGTP [cytosol] + 0.024805 dTTP [cytosol] + 0.000223 Enterochelin [cytosol] + 0.000223 Flavin adenine dinucleotide oxidized [cytosol] + 0.006767 Fe2+ [cytosol] + 0.006767 Fe3+ [cytosol] + 0.255712 L-Glutamine [cytosol] + 0.255712 L-Glutamate [cytosol] + 0.595297 Glycine [cytosol] + 0.154187 glycogen [cytosol] + 0.000223 Reduced glutathione [cytosol] + 0.209121 GTP [cytosol] + 54.6129 H2O [cytosol] + 0.000223 Heme O [cytosol] + 0.092056 L-Histidine [cytosol] + 0.282306 L-Isoleucine [cytosol] + 0.169185 potassium [cytosol] + 0.437778 L-Leucine [cytosol] + 0.333448 L-Lysine [cytosol] + 3.1e-05 Malonyl-CoA [cytosol] + 0.149336 L-Methionine [cytosol] + 0.007519 magnesium [cytosol] + 0.000223 5,10-Methylenetetrahydrofolate [cytosol] + 0.003008 Mn2+ [cytosol] + 0.003008 Molybdate [cytosol] + 0.000223 Menaquinol 8 [cytosol] + 0.001345 two linked disacharide tripeptide murein units (uncrosslinked, middle of chain) [periplasm] + 0.000605 two disacharide linked murein units, tripeptide crosslinked tetrapeptide (A2pm->D-ala) (middle of chain) [periplasm] + 0.005381 two linked disacharide tetrapeptide murein units (uncrosslinked, middle of chain) [periplasm] + 0.005448 two disacharide linked murein units, tetrapeptide corsslinked tetrapeptide (A2pm->D-ala) (middle of chain) [periplasm] + 0.000673 three disacharide linked murein units (tetrapeptide crosslinked tetrapeptide (A2pm->D-ala) and tetrapeptide corsslinked tetrapeptide (A2pm->D-ala)) (middle of chain) [periplasm] + 0.001787 Nicotinamide adenine dinucleotide [cytosol] + 4.5e-05 Nicotinamide adenine dinucleotide - reduced [cytosol] + 0.000112 Nicotinamide adenine dinucleotide phosphate [cytosol] + 0.000335 Nicotinamide adenine dinucleotide phosphate - reduced [cytosol] + 0.011279 Ammonium [cytosol] + 0.044164 phosphatidylethanolamine (dihexadecanoyl, n-C16:0) [cytosol] + 0.03435 phosphatidylethanolamine (dihexadec-9enoyl, n-C16:1) [cytosol] + 0.017704 phosphatidylethanolamine (dioctadec-11-enoyl, n-C18:1) [cytosol] + 0.010599 Phosphatidylglycerol (dihexadecanoyl, n-C16:0) [cytosol] + 0.008244 Phosphatidylglycerol (dihexadec-9-enoyl, n-C16:1) [cytosol] + 0.004249 Phosphatidylglycerol (dioctadec-11-enoyl, n-C18:1) [cytosol] + 0.180021 L-Phenylalanine [cytosol] + 0.000223 Protoheme [cytosol] + 0.214798 L-Proline [cytosol] + 0.03327 Putrescine [cytosol] + 0.000223 Pyridoxal 5'-phosphate [cytosol] + 0.000223 Ubiquinol-8 [cytosol] + 0.000223 Riboflavin [cytosol] + 0.209684 L-Serine [cytosol] + 0.000223 Siroheme [cytosol] + 0.00376 Sulfate [cytosol] + 0.006744 Spermidine [cytosol] + 9.8e-05 Succinyl-CoA [cytosol] + 0.000223 5,6,7,8-Tetrahydrofolate [cytosol] + 0.000223 Thiamine diphosphate [cytosol] + 0.246506 L-Threonine [cytosol] + 0.055234 L-Tryptophan [cytosol] + 0.133993 L-Tyrosine [cytosol] + 5.5e-05 Undecaprenyl diphosphate [cytosol] + 0.140101 UTP [cytosol] + 0.411184 L-Valine [cytosol] + 0.003008 Zinc [cytosol] => 59.81 ADP [cytosol] + 59.81 H+ [cytosol] + 59.8062 Phosphate [cytosol] + 0.749831 Diphosphate [cytosol]